1496.5995.PATRIC.KEGGprot.bhi (csbl/cdifficile_diet_interactions): Nitrogen metabolism
Organism: an organism or community that the file does not name
7 reactions and 18 genes.
The model file names no subsystems; reactions are grouped by the subsystem or pathway that their identifiers have in BiGG, VMH, KEGG or MetaCyc, so a group may be only a fragment of its pathway.
Identifiers like cdf:CD630_28420 are KEGG genes, often of other species, which seem to stand in for this genome's matching genes.

reaction | equation | compartment | EC | gene rule | PMID
rxn00388_c: Nitrile aminohydrolase | R-CN + 2 H2O ⇌ Carboxylic acid + NH3 | cytosol | 3.5.5.1, 3.5.5.2, 3.5.5.5 | cdf:CD630_28420 or lrs:PX52LOC_04805 | -
rxn27936_c: Hydroxylamine Reductase (Nadh) | Hydroxylamine + NADH + 2 H+ → H2O + NAD + NH3 | cytosol | 1.7.1.10, 1.7.99.1 | cdf:CD630_21680 | -
rxn01016_c: ATP:carbamate phosphotransferase | Carbamate + ATP ⇌ ADP + Carbamoylphosphate | cytosol | 2.7.2.2 | cdf:CD630_35880 or haxi:HAALTHF_04080n or cdf:CD630_35900 or ctc:CTC_01706 or cdf:CD630_35890 or cdf:CD630_35910 | -
rxn06874_c: reduced ferredoxin:dinitrogen oxidoreductase (ATP-hydrolysing) | N2 + 16 H2O + 16 ATP + 8 Reducedferredoxin ⇌ H2 + 16 ADP + 16 Phosphate + 2 NH3 + 6 H+ + 8 Oxidizedferredoxin | cytosol | 1.18.6.1 | metf:CFE53_03355 or mzi:HWN40_01995 | -
rxn32447_c: Ferredoxin--Nitrite Reductase | 7 H+ + Nitrite + 6 Reducedferredoxin ⇌ 2 H2O + NH3 + 6 Oxidizedferredoxin | cytosol | 1.7.7.1 | cdf:CD630_24310 | -
rxn14250_c: ethylnitronate:oxygen 2-oxidoreductase (nitrite-forming) | Ethylnitronate + O2 + H+ + FMNH2 ⇌ H2O + FMN + Acetaldehyde + Nitrite | cytosol | 1.13.12.16 | pdc:CDIF630_02349 or amij:EQM06_11510 | -
rxn14028_c: ammonium-hydroxide:NADP+ oxidoreductase | Nitrite + 3 NADH + 4 H+ → NH4OH + H2O + 3 NAD | cytosol | 1.7.1.4 | cbj:H04402_01403 or cad:Curi_c17840 or ctc:CTC_02521 or fva:FV113G1_06790 | -